One subsystem of KBase model GCF_000016405.1, a genome-scale metabolic model of Cereibacter sphaeroides ATCC 17025: 4 reactions and 3 genes.
The model file names no subsystems; reactions are grouped by the subsystem or pathway that their identifiers have in BiGG, VMH, KEGG or MetaCyc, so a group may be only a fragment of its pathway.

1. rxn04713, EC 2.8.3.-
   Succinyl-CoA + Naphthyl-2-methyl-succinic acid <=> Succinate + Naphthyl-2-methyl-succinyl-CoA  (cytosol)
   Genes: RSPH17025_RS07930 and RSPH17025_RS07860
   KEGG R06904

2. salicylate,NADH:oxygen oxidoreductase (1-hydroxylating,decarboxylating), EC 1.14.13.1
   NADH + O2 + 2 H+ + 3-Methylsalicylate => H2O + NAD + CO2 + 3-Methylcatechol  (cytosol)
   Genes: RSPH17025_RS06035
   KEGG R06915

3. salicylate,NADH:oxygen oxidoreductase (1-hydroxylating,decarboxylating), EC 1.14.13.1
   NADH + O2 + 2 H+ + m-Cresotic acid => H2O + NAD + CO2 + 4-Methylcatechol  (cytosol)
   Genes: RSPH17025_RS06035
   KEGG R06939

4. salicylate,NADH:oxygen oxidoreductase (1-hydroxylating,decarboxylating), EC 1.14.13.1
   NADH + O2 + 2 H+ + 4-Hydroxymethylsalicylate => H2O + NAD + CO2 + 4-Hydroxymethylcatechol  (cytosol)
   Genes: RSPH17025_RS06035
   KEGG R06936

Genes: RSPH17025_RS07930, RSPH17025_RS07860, RSPH17025_RS06035

Subsystem: Naphthalene degradation